# Biosynthesis of secondary metabolites - Hyphomicrobium denitrificans 1NES1 (part 1 of 2)
KEGG pathway hdt01110
Organism: Hyphomicrobium denitrificans 1NES1 (Prokaryotes > Bacteria > Alphaproteobacteria > Hyphomicrobium)
Genes are placed on KEGG's reference pathway by orthology. The organism may not use every step.
Only part of this genome's gene assignments is listed here.
Class: Pathway map

Valine/isoleucine biosynthesis, pyruvate => valine / 2-oxobutanoate => isoleucine (module M00019, complete in this genome)
1. Pyruvate <=> (S)-2-Acetolactate. (S)-2-Acetolactate + CO2 <=> 2 Pyruvate (R00226, EC 2.2.1.6). Catalysed by acetolactate synthase I/II/III large subunit: HYPDE_33398; acetolactate synthase I/III small subunit: HYPDE_33383.
2. (S)-2-Acetolactate <=> 3-Hydroxy-3-methyl-2-oxobutanoic acid (R05071, EC 1.1.1.86). Catalysed by ketol-acid reductoisomerase: HYPDE_33373.
3. 3-Hydroxy-3-methyl-2-oxobutanoic acid <=> (R)-2,3-Dihydroxy-3-methylbutanoate. (R)-2,3-Dihydroxy-3-methylbutanoate + NADP+ <=> 3-Hydroxy-3-methyl-2-oxobutanoic acid + NADPH + H+ (R04440, EC 1.1.1.86). Catalysed by ketol-acid reductoisomerase: HYPDE_33373.
  Alternative to steps 2-3: (S)-2-Acetolactate => (R)-2,3-Dihydroxy-3-methylbutanoate. (R)-2,3-Dihydroxy-3-methylbutanoate + NADP+ <=> (S)-2-Acetolactate + NADPH + H+ (R04439, EC 1.1.1.86). Catalysed by ketol-acid reductoisomerase: HYPDE_33373.
4. (R)-2,3-Dihydroxy-3-methylbutanoate <=> 3-Methyl-2-oxobutanoic acid. (R)-2,3-Dihydroxy-3-methylbutanoate <=> 3-Methyl-2-oxobutanoic acid + H2O (R04441, EC 4.2.1.9). Catalysed by dihydroxy-acid dehydratase: HYPDE_25908, HYPDE_29293.
5. 3-Methyl-2-oxobutanoic acid <=> L-Valine. L-Valine + 2-Oxoglutarate <=> 3-Methyl-2-oxobutanoic acid + L-Glutamate (R01214, EC 2.6.1.42). Catalysed by branched-chain amino acid aminotransferase: HYPDE_36083.
6. New starting compound: 2-Oxobutanoate <=> (S)-2-Aceto-2-hydroxybutanoate. Pyruvate + 2-Oxobutanoate <=> (S)-2-Aceto-2-hydroxybutanoate + CO2 (R08648, EC 2.2.1.6). Catalysed by acetolactate synthase I/II/III large subunit: HYPDE_33398; acetolactate synthase I/III small subunit: HYPDE_33383.
7. (S)-2-Aceto-2-hydroxybutanoate <=> (R)-3-Hydroxy-3-methyl-2-oxopentanoate (R05069, EC 1.1.1.86). Catalysed by ketol-acid reductoisomerase: HYPDE_33373.
8. (R)-3-Hydroxy-3-methyl-2-oxopentanoate <=> (R)-2,3-Dihydroxy-3-methylpentanoate. (R)-2,3-Dihydroxy-3-methylpentanoate + NADP+ <=> (R)-3-Hydroxy-3-methyl-2-oxopentanoate + NADPH + H+ (R05068, EC 1.1.1.86). Catalysed by ketol-acid reductoisomerase: HYPDE_33373.
9. (R)-2,3-Dihydroxy-3-methylpentanoate <=> (S)-3-Methyl-2-oxopentanoic acid. (R)-2,3-Dihydroxy-3-methylpentanoate <=> (S)-3-Methyl-2-oxopentanoic acid + H2O (R05070, EC 4.2.1.9). Catalysed by dihydroxy-acid dehydratase: HYPDE_25908, HYPDE_29293.
10. (S)-3-Methyl-2-oxopentanoic acid <=> L-Isoleucine. L-Isoleucine + 2-Oxoglutarate <=> (S)-3-Methyl-2-oxopentanoic acid + L-Glutamate (R02199, EC 2.6.1.42). Catalysed by branched-chain amino acid aminotransferase: HYPDE_36083.

Histidine biosynthesis, PRPP => histidine (module M00026, complete in this genome)
1. 5-Phospho-alpha-D-ribose 1-diphosphate <=> 1-(5-Phospho-D-ribosyl)-ATP. 1-(5-Phospho-D-ribosyl)-ATP + Diphosphate <=> ATP + 5-Phospho-alpha-D-ribose 1-diphosphate (R01071, EC 2.4.2.17). Catalysed by ATP phosphoribosyltransferase: hisG (HYPDE_36453); ATP phosphoribosyltransferase regulatory subunit: hisZ (HYPDE_36458).
2. 1-(5-Phospho-D-ribosyl)-ATP <=> Phosphoribosyl-AMP. 1-(5-Phospho-D-ribosyl)-ATP + H2O <=> Phosphoribosyl-AMP + Diphosphate (R04035, EC 3.6.1.31). Catalysed by phosphoribosyl-ATP pyrophosphohydrolase: hisE (HYPDE_39783).
3. Phosphoribosyl-AMP <=> 5-(5-Phospho-D-ribosylaminoformimino)-1-(5-phosphoribosyl)-imidazole-4-carboxamide. Phosphoribosyl-AMP + H2O <=> 5-(5-Phospho-D-ribosylaminoformimino)-1-(5-phosphoribosyl)-imidazole-4-carboxamide (R04037, EC 3.5.4.19). Catalysed by phosphoribosyl-AMP cyclohydrolase: hisI (HYPDE_30753).
4. 5-(5-Phospho-D-ribosylaminoformimino)-1-(5-phosphoribosyl)-imidazole-4-carboxamide <=> N-(5'-Phospho-D-1'-ribulosylformimino)-5-amino-1-(5''-phospho-D-ribosyl)-4-imidazolecarboxamide (R04640, EC 5.3.1.16). Catalysed by phosphoribosylformimino-5-aminoimidazole carboxamide ribotide isomerase: HYPDE_40138; phosphoribosyl isomerase A: HYPDE_31278.
5. N-(5'-Phospho-D-1'-ribulosylformimino)-5-amino-1-(5''-phospho-D-ribosyl)-4-imidazolecarboxamide <=> D-erythro-1-(Imidazol-4-yl)glycerol 3-phosphate. N-(5'-Phospho-D-1'-ribulosylformimino)-5-amino-1-(5''-phospho-D-ribosyl)-4-imidazolecarboxamide + L-Glutamine <=> D-erythro-1-(Imidazol-4-yl)glycerol 3-phosphate + 1-(5'-Phosphoribosyl)-5-amino-4-imidazolecarboxamide + L-Glutamate (R04558, EC 4.3.2.10). Catalysed by imidazole glycerol-phosphate synthase subunit HisF: HYPDE_40158; imidazole glycerol-phosphate synthase subunit HisH: hisH (HYPDE_40118).
6. D-erythro-1-(Imidazol-4-yl)glycerol 3-phosphate <=> 3-(Imidazol-4-yl)-2-oxopropyl phosphate. D-erythro-1-(Imidazol-4-yl)glycerol 3-phosphate <=> 3-(Imidazol-4-yl)-2-oxopropyl phosphate + H2O (R03457, EC 4.2.1.19). Catalysed by imidazoleglycerol-phosphate dehydratase: HYPDE_40108.
7. 3-(Imidazol-4-yl)-2-oxopropyl phosphate <=> L-Histidinol phosphate. L-Histidinol phosphate + 2-Oxoglutarate <=> 3-(Imidazol-4-yl)-2-oxopropyl phosphate + L-Glutamate (R03243, EC 2.6.1.9). Catalysed by histidinol-phosphate aminotransferase: HYPDE_34053, HYPDE_37578.
8. L-Histidinol phosphate <=> L-Histidinol. L-Histidinol phosphate + H2O <=> L-Histidinol + Orthophosphate (R03013, EC 3.1.3.15). Catalysed by histidinol-phosphatase: HYPDE_36853.
9. L-Histidinol <=> L-Histidinal. L-Histidinol + NAD+ <=> L-Histidinal + NADH + H+ (R03012, EC 1.1.1.23). Catalysed by histidinol dehydrogenase: hisD (HYPDE_37223).
10. L-Histidinal <=> L-Histidine. L-Histidinal + H2O + NAD+ <=> L-Histidine + NADH + H+ (R01163, EC 1.1.1.23). Catalysed by histidinol dehydrogenase: hisD.

C5 isoprenoid biosynthesis, non-mevalonate pathway (module M00096, complete in this genome)
1. D-Glyceraldehyde 3-phosphate + Pyruvate <=> 1-Deoxy-D-xylulose 5-phosphate. Pyruvate + D-Glyceraldehyde 3-phosphate <=> 1-Deoxy-D-xylulose 5-phosphate + CO2 (R05636, EC 2.2.1.7). Catalysed by 1-deoxy-D-xylulose-5-phosphate synthase: HYPDE_24933, HYPDE_28633.
2. 1-Deoxy-D-xylulose 5-phosphate <=> 2-C-Methyl-D-erythritol 4-phosphate. 2-C-Methyl-D-erythritol 4-phosphate + NADP+ <=> 1-Deoxy-D-xylulose 5-phosphate + NADPH + H+ (R05688, EC 1.1.1.267). Catalysed by 1-deoxy-D-xylulose-5-phosphate reductoisomerase: HYPDE_29008.
3. 2-C-Methyl-D-erythritol 4-phosphate <=> 4-(Cytidine 5'-diphospho)-2-C-methyl-D-erythritol. 2-C-Methyl-D-erythritol 4-phosphate + CTP <=> 4-(Cytidine 5'-diphospho)-2-C-methyl-D-erythritol + Diphosphate (R05633, EC 2.7.7.60). Catalysed by 2-C-methyl-D-erythritol 4-phosphate cytidylyltransferase / 2-C-methyl-D-erythritol 2,4-cyclodiphosphate synthase: HYPDE_30293.
4. 4-(Cytidine 5'-diphospho)-2-C-methyl-D-erythritol <=> 2-Phospho-4-(cytidine 5'-diphospho)-2-C-methyl-D-erythritol. 4-(Cytidine 5'-diphospho)-2-C-methyl-D-erythritol + ATP <=> 2-Phospho-4-(cytidine 5'-diphospho)-2-C-methyl-D-erythritol + ADP (R05634, EC 2.7.1.148). Catalysed by 4-diphosphocytidyl-2-C-methyl-D-erythritol kinase: HYPDE_37893.
5. 2-Phospho-4-(cytidine 5'-diphospho)-2-C-methyl-D-erythritol <=> 2-C-Methyl-D-erythritol 2,4-cyclodiphosphate. 2-Phospho-4-(cytidine 5'-diphospho)-2-C-methyl-D-erythritol <=> 2-C-Methyl-D-erythritol 2,4-cyclodiphosphate + CMP (R05637, EC 4.6.1.12). Catalysed by 2-C-methyl-D-erythritol 4-phosphate cytidylyltransferase / 2-C-methyl-D-erythritol 2,4-cyclodiphosphate synthase: HYPDE_30293.
6. 2-C-Methyl-D-erythritol 2,4-cyclodiphosphate <=> 1-Hydroxy-2-methyl-2-butenyl 4-diphosphate. 2-C-Methyl-D-erythritol 2,4-cyclodiphosphate + 2 Reduced ferredoxin <=> 1-Hydroxy-2-methyl-2-butenyl 4-diphosphate + H2O + 2 Oxidized ferredoxin (R08689, EC 1.17.7.1). Catalysed by (E)-4-hydroxy-3-methylbut-2-enyl-diphosphate synthase: ispG (HYPDE_37663). Alternatively: 1-Hydroxy-2-methyl-2-butenyl 4-diphosphate + H2O + Oxidized flavodoxin <=> 2-C-Methyl-D-erythritol 2,4-cyclodiphosphate + Reduced flavodoxin (R10859, EC 1.17.7.3). Catalysed by (E)-4-hydroxy-3-methylbut-2-enyl-diphosphate synthase: ispG.
7. 1-Hydroxy-2-methyl-2-butenyl 4-diphosphate <=> Isopentenyl diphosphate. 1-Hydroxy-2-methyl-2-butenyl 4-diphosphate + 2 Reduced ferredoxin + 2 H+ <=> Isopentenyl diphosphate + 2 Oxidized ferredoxin + H2O (R05884, EC 1.17.7.4). Catalysed by 4-hydroxy-3-methylbut-2-en-1-yl diphosphate reductase: ispH (HYPDE_24903), ispH (HYPDE_38003).
8. Isopentenyl diphosphate <=> Dimethylallyl diphosphate (R01123, EC 5.3.3.2). Catalysed by isopentenyl-diphosphate Delta-isomerase: HYPDE_32818.

Shikimate pathway, phosphoenolpyruvate + erythrose-4P => chorismate (module M00022, complete in this genome)
1. Phosphoenolpyruvate + D-Erythrose 4-phosphate <=> 2-Dehydro-3-deoxy-D-arabino-heptonate 7-phosphate. Phosphoenolpyruvate + D-Erythrose 4-phosphate + H2O <=> 2-Dehydro-3-deoxy-D-arabino-heptonate 7-phosphate + Orthophosphate (R01826, EC 2.5.1.54). Catalysed by 3-deoxy-7-phosphoheptulonate synthase: HYPDE_31053.
2. 2-Dehydro-3-deoxy-D-arabino-heptonate 7-phosphate <=> 3-Dehydroquinate. 2-Dehydro-3-deoxy-D-arabino-heptonate 7-phosphate <=> 3-Dehydroquinate + Orthophosphate (R03083, EC 4.2.3.4). Catalysed by shikimate kinase / 3-dehydroquinate synthase: HYPDE_39028.
3. 3-Dehydroquinate <=> 3-Dehydroshikimate. 3-Dehydroquinate <=> 3-Dehydroshikimate + H2O (R03084, EC 4.2.1.10). Catalysed by 3-dehydroquinate dehydratase II: HYPDE_27678.
4. 3-Dehydroshikimate <=> Shikimate. Shikimate + NADP+ <=> 3-Dehydroshikimate + NADPH + H+ (R02413, EC 1.1.1.25). Catalysed by shikimate dehydrogenase: aroE (HYPDE_39698).
5. Shikimate <=> Shikimate 3-phosphate. ATP + Shikimate <=> ADP + Shikimate 3-phosphate (R02412, EC 2.7.1.71). Catalysed by shikimate kinase / 3-dehydroquinate synthase: HYPDE_39028.
6. Shikimate 3-phosphate <=> 5-O-(1-Carboxyvinyl)-3-phosphoshikimate. Phosphoenolpyruvate + Shikimate 3-phosphate <=> Orthophosphate + 5-O-(1-Carboxyvinyl)-3-phosphoshikimate (R03460, EC 2.5.1.19). Catalysed by 3-phosphoshikimate 1-carboxyvinyltransferase: HYPDE_34623.
7. 5-O-(1-Carboxyvinyl)-3-phosphoshikimate <=> Chorismate. 5-O-(1-Carboxyvinyl)-3-phosphoshikimate <=> Chorismate + Orthophosphate (R01714, EC 4.2.3.5). Catalysed by chorismate synthase: HYPDE_28653.

Tryptophan biosynthesis, chorismate => tryptophan (module M00023, complete in this genome)
1. Chorismate <=> Anthranilate. Chorismate + Ammonia <=> Anthranilate + Pyruvate + H2O (R00985, EC 4.1.3.27). Catalysed by anthranilate synthase component I: HYPDE_31418; anthranilate synthase component II: HYPDE_31428. Alternatively: Chorismate + L-Glutamine <=> Anthranilate + Pyruvate + L-Glutamate (R00986, EC 4.1.3.27). Catalysed by anthranilate synthase component I: HYPDE_31418; anthranilate synthase component II: HYPDE_31428.
2. Anthranilate <=> N-(5-Phospho-D-ribosyl)anthranilate. N-(5-Phospho-D-ribosyl)anthranilate + Diphosphate <=> Anthranilate + 5-Phospho-alpha-D-ribose 1-diphosphate (R01073, EC 2.4.2.18). Catalysed by anthranilate phosphoribosyltransferase: trpD (HYPDE_31433).
3. N-(5-Phospho-D-ribosyl)anthranilate <=> 1-(2-Carboxyphenylamino)-1-deoxy-D-ribulose 5-phosphate (R03509, EC 5.3.1.24). Catalysed by phosphoribosylanthranilate isomerase: HYPDE_34578; phosphoribosyl isomerase A: HYPDE_31278.
4. 1-(2-Carboxyphenylamino)-1-deoxy-D-ribulose 5-phosphate <=> Indoleglycerol phosphate. 1-(2-Carboxyphenylamino)-1-deoxy-D-ribulose 5-phosphate <=> Indoleglycerol phosphate + CO2 + H2O (R03508, EC 4.1.1.48). Catalysed by indole-3-glycerol phosphate synthase: HYPDE_31438.
5. Indoleglycerol phosphate <=> L-Tryptophan. L-Serine + Indoleglycerol phosphate <=> L-Tryptophan + D-Glyceraldehyde 3-phosphate + H2O (R02722, EC 4.2.1.20). Catalysed by tryptophan synthase alpha chain: trpA (HYPDE_34563); tryptophan synthase beta chain: HYPDE_34573.

Threonine biosynthesis, aspartate => homoserine => threonine (module M00018, complete in this genome)
1. L-Aspartate <=> 4-Phospho-L-aspartate. ATP + L-Aspartate <=> ADP + 4-Phospho-L-aspartate (R00480, EC 2.7.2.4). Catalysed by aspartate kinase: HYPDE_41713.
2. 4-Phospho-L-aspartate <=> L-Aspartate 4-semialdehyde. L-Aspartate 4-semialdehyde + Orthophosphate + NADP+ <=> 4-Phospho-L-aspartate + NADPH + H+ (R02291, EC 1.2.1.11). Catalysed by aspartate-semialdehyde dehydrogenase: HYPDE_39968.
3. L-Aspartate 4-semialdehyde <=> L-Homoserine. L-Homoserine + NAD+ <=> L-Aspartate 4-semialdehyde + NADH + H+ (R01773, EC 1.1.1.3). Catalysed by homoserine dehydrogenase: HYPDE_29868. Alternatively: L-Homoserine + NADP+ <=> L-Aspartate 4-semialdehyde + NADPH + H+ (R01775, EC 1.1.1.3). Catalysed by homoserine dehydrogenase: HYPDE_29868.
4. L-Homoserine <=> O-Phospho-L-homoserine. ATP + L-Homoserine <=> ADP + O-Phospho-L-homoserine (R01771, EC 2.7.1.39). Catalysed by homoserine kinase type II: HYPDE_38008.
5. O-Phospho-L-homoserine <=> L-Threonine. O-Phospho-L-homoserine + H2O <=> L-Threonine + Orthophosphate (R01466, EC 4.2.3.1). Catalysed by threonine synthase: HYPDE_38048.

Leucine biosynthesis, 2-oxoisovalerate => 2-oxoisocaproate (module M00432, complete in this genome)
1. 3-Methyl-2-oxobutanoic acid + Acetyl-CoA <=> alpha-Isopropylmalate. alpha-Isopropylmalate + CoA <=> Acetyl-CoA + 3-Methyl-2-oxobutanoic acid + H2O (R01213, EC 2.3.3.13). Catalysed by 2-isopropylmalate synthase: HYPDE_31678, HYPDE_33348.
2. alpha-Isopropylmalate <=> (2R,3S)-3-Isopropylmalate. alpha-Isopropylmalate <=> 2-Isopropylmaleate + H2O (R03968, EC 4.2.1.33). Catalysed by 3-isopropylmalate/(R)-2-methylmalate dehydratase large subunit: HYPDE_40213; 3-isopropylmalate/(R)-2-methylmalate dehydratase small subunit: HYPDE_40183. Then: (2R,3S)-3-Isopropylmalate <=> 2-Isopropylmaleate + H2O (R04001, EC 4.2.1.33). Catalysed by 3-isopropylmalate/(R)-2-methylmalate dehydratase large subunit: HYPDE_40213; 3-isopropylmalate/(R)-2-methylmalate dehydratase small subunit: HYPDE_40183.
3. (2R,3S)-3-Isopropylmalate => 4-Methyl-2-oxopentanoate. (2R,3S)-3-Isopropylmalate + NAD+ <=> (2S)-2-Isopropyl-3-oxosuccinate + NADH + H+ (R04426, EC 1.1.1.85). Catalysed by 3-isopropylmalate dehydrogenase: HYPDE_39978. Then: 4-Methyl-2-oxopentanoate + CO2 <=> (2S)-2-Isopropyl-3-oxosuccinate (R01652). Non-enzymatic.

Cysteine biosynthesis, serine => cysteine (module M00021, complete in this genome)
1. L-Serine <=> O-Acetyl-L-serine. L-Serine + Acetyl-CoA <=> O-Acetyl-L-serine + CoA (R00586, EC 2.3.1.30). Catalysed by serine O-acetyltransferase: HYPDE_30803.
2. O-Acetyl-L-serine + Hydrogen sulfide <=> L-Cysteine. O-Acetyl-L-serine + Hydrogen sulfide <=> L-Cysteine + Acetate (R00897, EC 2.5.1.47). Catalysed by cysteine synthase: HYPDE_28048, HYPDE_41058, HYPDE_41653.

C10-C20 isoprenoid biosynthesis, bacteria (module M00364, complete in this genome)
1. Dimethylallyl diphosphate + Isopentenyl diphosphate <=> Geranyl diphosphate. Dimethylallyl diphosphate + Isopentenyl diphosphate <=> Diphosphate + Geranyl diphosphate (R01658, EC 2.5.1.1). Catalysed by farnesyl diphosphate synthase: HYPDE_37648.
2. Geranyl diphosphate + Isopentenyl diphosphate <=> trans,trans-Farnesyl diphosphate. Geranyl diphosphate + Isopentenyl diphosphate <=> Diphosphate + trans,trans-Farnesyl diphosphate (R02003, EC 2.5.1.10). Catalysed by farnesyl diphosphate synthase: HYPDE_37648.
3. trans,trans-Farnesyl diphosphate + Isopentenyl diphosphate <=> Geranylgeranyl diphosphate. Reaction R02061.

Heme biosynthesis, plants and bacteria, glutamate => heme (module M00121, partly present)
1. L-Glutamate <=> L-Glutamyl-tRNA(Glu). tRNA(Glu) + L-Glutamate + ATP <=> L-Glutamyl-tRNA(Glu) + Diphosphate + AMP (R05578, EC 6.1.1.17). Catalysed by glutamyl-tRNA synthetase: gltX (HYPDE_29058), HYPDE_31033.
2. L-Glutamyl-tRNA(Glu) <=> (S)-4-Amino-5-oxopentanoate. Reaction R04109.
3. (S)-4-Amino-5-oxopentanoate <=> 5-Aminolevulinate. 5-Aminolevulinate <=> (S)-4-Amino-5-oxopentanoate (R02272, EC 5.4.3.8). Catalysed by glutamate-1-semialdehyde 2,1-aminomutase: HYPDE_29563.
4. 5-Aminolevulinate <=> Porphobilinogen. 2 5-Aminolevulinate <=> Porphobilinogen + 2 H2O (R00036, EC 4.2.1.24). Catalysed by porphobilinogen synthase: HYPDE_33053.
5. Porphobilinogen <=> Hydroxymethylbilane. 4 Porphobilinogen + H2O <=> Hydroxymethylbilane + 4 Ammonia (R00084, EC 2.5.1.61). Catalysed by hydroxymethylbilane synthase: hemC (HYPDE_41333).
6. Hydroxymethylbilane <=> Uroporphyrinogen III. Hydroxymethylbilane <=> Uroporphyrinogen III + H2O (R03165, EC 4.2.1.75). Catalysed by uroporphyrinogen-III synthase: HYPDE_41328.
7. Uroporphyrinogen III <=> Coproporphyrinogen III. Uroporphyrinogen III <=> Coproporphyrinogen III + 4 CO2 (R03197, EC 4.1.1.37). Catalysed by uroporphyrinogen decarboxylase: hemE (HYPDE_39713).
8. Coproporphyrinogen III <=> Protoporphyrinogen IX. Coproporphyrinogen III + Oxygen <=> Protoporphyrinogen IX + 2 CO2 + 2 H2O (R03220, EC 1.3.3.3). Catalysed by coproporphyrinogen III oxidase: HYPDE_36248. Alternatively: Coproporphyrinogen III + 2 S-Adenosyl-L-methionine <=> Protoporphyrinogen IX + 2 CO2 + 2 L-Methionine + 2 5'-Deoxyadenosine (R06895, EC 1.3.98.3). Catalysed by oxygen-independent coproporphyrinogen III oxidase: HYPDE_25453.
9. Protoporphyrinogen IX => Protoporphyrin. Protoporphyrinogen IX + 3 Quinone <=> Protoporphyrin + 3 Hydroquinone (R09489, EC 1.3.5.3). Catalysed by menaquinone-dependent protoporphyrinogen oxidase: HYPDE_26928. Alternatively: Protoporphyrinogen IX + 3 Acceptor <=> Protoporphyrin + 3 Reduced acceptor (R12605, EC 1.3.99.-). Catalysed by protoporphyrinogen IX oxidase: HYPDE_39718.
10. Protoporphyrin <=> Heme. Protoporphyrin + Fe2+ <=> Heme + 2 H+ (R00310, EC 4.98.1.1). Catalysed by protoporphyrin/coproporphyrin ferrochelatase: HYPDE_36918.

Riboflavin biosynthesis, plants and bacteria, GTP => riboflavin/FMN/FAD (module M00125, partly present)
1. GTP <=> 2,5-Diamino-6-(5-phospho-D-ribosylamino)pyrimidin-4(3H)-one. GTP + 4 H2O <=> Formate + 2,5-Diamino-6-(5-phospho-D-ribosylamino)pyrimidin-4(3H)-one + 2 Orthophosphate (R00425, EC 3.5.4.25). Catalysed by GTP cyclohydrolase II: HYPDE_31688; 3,4-dihydroxy 2-butanone 4-phosphate synthase / GTP cyclohydrolase II: HYPDE_32988.
2. 2,5-Diamino-6-(5-phospho-D-ribosylamino)pyrimidin-4(3H)-one <=> 5-Amino-6-(5'-phosphoribosylamino)uracil. 2,5-Diamino-6-(5-phospho-D-ribosylamino)pyrimidin-4(3H)-one + H2O <=> 5-Amino-6-(5'-phosphoribosylamino)uracil + Ammonia (R03459, EC 3.5.4.26). Catalysed by diaminohydroxyphosphoribosylaminopyrimidine deaminase / 5-amino-6-(5-phosphoribosylamino)uracil reductase: HYPDE_32998.
3. 5-Amino-6-(5'-phosphoribosylamino)uracil <=> 5-Amino-6-(5'-phospho-D-ribitylamino)uracil. 5-Amino-6-(5'-phospho-D-ribitylamino)uracil + NADP+ <=> 5-Amino-6-(5'-phosphoribosylamino)uracil + NADPH + H+ (R03458, EC 1.1.1.193). Catalysed by diaminohydroxyphosphoribosylaminopyrimidine deaminase / 5-amino-6-(5-phosphoribosylamino)uracil reductase: HYPDE_32998.
4. 5-Amino-6-(5'-phospho-D-ribitylamino)uracil <=> 5-Amino-6-(1-D-ribitylamino)uracil. Reaction R07280.
5. New starting compound: D-Ribulose 5-phosphate <=> L-3,4-Dihydroxybutan-2-one 4-phosphate. D-Ribulose 5-phosphate <=> L-3,4-Dihydroxybutan-2-one 4-phosphate + Formate (R07281, EC 4.1.99.12). Catalysed by 3,4-dihydroxy 2-butanone 4-phosphate synthase / GTP cyclohydrolase II: HYPDE_32988.
6. 5-Amino-6-(1-D-ribitylamino)uracil + L-3,4-Dihydroxybutan-2-one 4-phosphate <=> 6,7-Dimethyl-8-(D-ribityl)lumazine. 5-Amino-6-(1-D-ribitylamino)uracil + L-3,4-Dihydroxybutan-2-one 4-phosphate <=> 6,7-Dimethyl-8-(D-ribityl)lumazine + 2 H2O + Orthophosphate (R04457, EC 2.5.1.78). Catalysed by 6,7-dimethyl-8-ribityllumazine synthase: HYPDE_32983.
7. 6,7-Dimethyl-8-(D-ribityl)lumazine <=> Riboflavin. 2 6,7-Dimethyl-8-(D-ribityl)lumazine <=> Riboflavin + 5-Amino-6-(1-D-ribitylamino)uracil (R00066, EC 2.5.1.9). Catalysed by riboflavin synthase: HYPDE_32993.
8. Riboflavin <=> FMN. ATP + Riboflavin <=> ADP + FMN (R00549, EC 2.7.1.26). Catalysed by riboflavin kinase / FMN adenylyltransferase: HYPDE_36628.
9. FMN <=> FAD. ATP + FMN <=> Diphosphate + FAD (R00161, EC 2.7.7.2). Catalysed by riboflavin kinase / FMN adenylyltransferase: HYPDE_36628.

Photorespiration (module M00532, partly present)
1. D-Ribulose 1,5-bisphosphate <=> 2-Phosphoglycolate + 3-Phospho-D-glycerate. Reaction R03140.
2. 2-Phosphoglycolate <=> Glycolate. 2-Phosphoglycolate + H2O <=> Glycolate + Orthophosphate (R01334, EC 3.1.3.18). Catalysed by phosphoglycolate phosphatase: HYPDE_29733, HYPDE_31078.
3. Glycolate + Oxygen <=> Glyoxylate + Hydrogen peroxide (R00475, EC 1.1.3.15). Catalysed by glycolate dehydrogenase FAD-linked subunit: HYPDE_36493; glycolate dehydrogenase FAD-binding subunit: HYPDE_36488; glycolate dehydrogenase iron-sulfur subunit: HYPDE_36483.
4. Hydrogen peroxide <=> Oxygen. 2 Hydrogen peroxide <=> Oxygen + 2 H2O (R00009, EC 1.11.1.6). Catalysed by catalase: HYPDE_25168, HYPDE_36663.
5. From the product of step 3: Glyoxylate + L-Glutamate <=> 2-Oxoglutarate + Glycine. Glycine + 2-Oxoglutarate <=> Glyoxylate + L-Glutamate (R00372, EC 2.6.1.44). Catalysed by alanine-glyoxylate transaminase / serine-glyoxylate transaminase / serine-pyruvate transaminase: HYPDE_23973, HYPDE_38948.
  Alternative to step 5: Glyoxylate => Glycine. L-Alanine + Glyoxylate <=> Pyruvate + Glycine (R00369, EC 2.6.1.44). Catalysed by alanine-glyoxylate transaminase / serine-glyoxylate transaminase / serine-pyruvate transaminase: HYPDE_23973, HYPDE_38948.
6. Glycine <=> L-Serine. 5,10-Methylenetetrahydrofolate + Glycine + H2O <=> Tetrahydrofolate + L-Serine (R00945, EC 2.1.2.1). Catalysed by glycine hydroxymethyltransferase: glyA (HYPDE_33018).
7. L-Serine + Glyoxylate <=> Hydroxypyruvate + Glycine (R00588, EC 2.6.1.45). Catalysed by alanine-glyoxylate transaminase / serine-glyoxylate transaminase / serine-pyruvate transaminase: HYPDE_23973, HYPDE_38948.
8. Hydroxypyruvate <=> D-Glycerate. D-Glycerate + NAD+ <=> Hydroxypyruvate + NADH + H+ (R01388, EC 1.1.1.26). Catalysed by glyoxylate reductase: HYPDE_41643.
9. D-Glycerate <=> 3-Phospho-D-glycerate. Reaction R01514.
10. From the product of step 7: Glycine <=> Ammonia. Glycine + Tetrahydrofolate + NAD+ <=> 5,10-Methylenetetrahydrofolate + Ammonia + CO2 + NADH + H+ (R01221, EC 1.4.1.27). Catalysed by glycine cleavage system P protein (glycine dehydrogenase): HYPDE_38283; dihydrolipoyl dehydrogenase: HYPDE_27988, HYPDE_39463; glycine cleavage system T protein (aminomethyltransferase): HYPDE_22978, HYPDE_25263, HYPDE_38273; glycine cleavage system H protein: HYPDE_38278.

Lysine biosynthesis, DAP aminotransferase pathway, aspartate => lysine (module M00527, partly present)
1. L-Aspartate <=> 4-Phospho-L-aspartate. Reaction R00480 (HYPDE_41713), as in step 1 of module M00018.
2. 4-Phospho-L-aspartate <=> L-Aspartate 4-semialdehyde. Reaction R02291 (HYPDE_39968), as in step 2 of module M00018.
3. L-Aspartate 4-semialdehyde <=> (2S,4S)-4-Hydroxy-2,3,4,5-tetrahydrodipicolinate. L-Aspartate 4-semialdehyde + Pyruvate <=> (2S,4S)-4-Hydroxy-2,3,4,5-tetrahydrodipicolinate + H2O (R10147, EC 4.3.3.7). Catalysed by 4-hydroxy-tetrahydrodipicolinate synthase: HYPDE_34198.
4. (2S,4S)-4-Hydroxy-2,3,4,5-tetrahydrodipicolinate <=> 2,3,4,5-Tetrahydrodipicolinate. 2,3,4,5-Tetrahydrodipicolinate + NAD+ + H2O <=> (2S,4S)-4-Hydroxy-2,3,4,5-tetrahydrodipicolinate + NADH + H+ (R04198, EC 1.17.1.8). Catalysed by 4-hydroxy-tetrahydrodipicolinate reductase: HYPDE_39993. Alternatively: 2,3,4,5-Tetrahydrodipicolinate + NADP+ + H2O <=> (2S,4S)-4-Hydroxy-2,3,4,5-tetrahydrodipicolinate + NADPH + H+ (R04199, EC 1.17.1.8). Catalysed by 4-hydroxy-tetrahydrodipicolinate reductase: HYPDE_39993.
5. 2,3,4,5-Tetrahydrodipicolinate <=> LL-2,6-Diaminoheptanedioate. Reaction R07613.
6. LL-2,6-Diaminoheptanedioate <=> meso-2,6-Diaminoheptanedioate (R02735, EC 5.1.1.7). Catalysed by diaminopimelate epimerase: dapF (HYPDE_39938).
7. meso-2,6-Diaminoheptanedioate <=> L-Lysine. meso-2,6-Diaminoheptanedioate <=> L-Lysine + CO2 (R00451, EC 4.1.1.20). Catalysed by diaminopimelate decarboxylase: HYPDE_22723.

Siroheme biosynthesis, glutamyl-tRNA => siroheme (module M00846, partly present)
1. L-Glutamyl-tRNA(Glu) <=> (S)-4-Amino-5-oxopentanoate. Reaction R04109.
2. (S)-4-Amino-5-oxopentanoate <=> 5-Aminolevulinate. Reaction R02272 (HYPDE_29563), as in step 3 of module M00121.
3. 5-Aminolevulinate <=> Porphobilinogen. Reaction R00036 (HYPDE_33053), as in step 4 of module M00121.
4. Porphobilinogen <=> Hydroxymethylbilane. Reaction R00084 (hemC), as in step 5 of module M00121.
5. Hydroxymethylbilane <=> Uroporphyrinogen III. Reaction R03165 (HYPDE_41328), as in step 6 of module M00121.
6. Uroporphyrinogen III <=> Precorrin 2. 2 S-Adenosyl-L-methionine + Uroporphyrinogen III <=> 2 S-Adenosyl-L-homocysteine + Precorrin 2 (R03194, EC 2.1.1.107). Catalysed by uroporphyrin-III C-methyltransferase / precorrin-2 dehydrogenase / sirohydrochlorin ferrochelatase: HYPDE_34228, HYPDE_37163.
7. Precorrin 2 <=> Sirohydrochlorin. Precorrin 2 + NAD+ <=> Sirohydrochlorin + NADH + H+ (R03947, EC 1.3.1.76). Catalysed by uroporphyrin-III C-methyltransferase / precorrin-2 dehydrogenase / sirohydrochlorin ferrochelatase: HYPDE_34228, HYPDE_37163.
8. Sirohydrochlorin <=> Siroheme. Siroheme + 2 H+ <=> Fe2+ + Sirohydrochlorin (R02864, EC 4.99.1.4). Catalysed by uroporphyrin-III C-methyltransferase / precorrin-2 dehydrogenase / sirohydrochlorin ferrochelatase: HYPDE_34228, HYPDE_37163.

Ubiquinone biosynthesis, prokaryotes, chorismate (+ polyprenyl-PP) => ubiquinol (module M00117, partly present)
1. Chorismate <=> 4-Hydroxybenzoate. Reaction R01302.
2. 4-Hydroxybenzoate + all-trans-Polyprenyl diphosphate <=> 4-Hydroxy-3-polyprenylbenzoate. all-trans-Polyprenyl diphosphate + 4-Hydroxybenzoate <=> 4-Hydroxy-3-polyprenylbenzoate + Diphosphate (R05000, EC 2.5.1.39). Catalysed by 4-hydroxybenzoate polyprenyltransferase: HYPDE_36513.
3. 4-Hydroxy-3-polyprenylbenzoate <=> 2-Polyprenylphenol. 2-Polyprenylphenol + CO2 <=> 4-Hydroxy-3-polyprenylbenzoate (R04985, EC 4.1.1.98). Catalysed by 4-hydroxy-3-polyprenylbenzoate decarboxylase: HYPDE_25398; flavin prenyltransferase: HYPDE_25393.
4. 2-Polyprenylphenol <=> 2-Polyprenyl-6-hydroxyphenol. Reaction R08768.
5. 2-Polyprenyl-6-hydroxyphenol <=> 2-Polyprenyl-6-methoxyphenol. 2-Polyprenyl-6-hydroxyphenol + S-Adenosyl-L-methionine <=> 2-Polyprenyl-6-methoxyphenol + S-Adenosyl-L-homocysteine (R08769, EC 2.1.1.222). Catalysed by 2-polyprenyl-6-hydroxyphenyl methylase / 3-demethylubiquinone-9 3-methyltransferase: HYPDE_41708.
6. 2-Polyprenyl-6-methoxyphenol <=> 2-Methoxy-6-all-trans-polyprenyl-1,4-benzoquinol. 2-Polyprenyl-6-methoxyphenol + Oxygen <=> 2-Methoxy-6-all-trans-polyprenyl-1,4-benzoquinol + H2O (R12658, EC 1.14.13.-). Catalysed by 2-octaprenyl-6-methoxyphenol hydroxylase: HYPDE_39898.
7. 2-Methoxy-6-all-trans-polyprenyl-1,4-benzoquinol <=> 5-Methoxy-2-methyl-3-(all-trans-polyprenyl)benzene-1,4-diol. S-Adenosyl-L-methionine + 2-Methoxy-6-all-trans-polyprenyl-1,4-benzoquinol <=> S-Adenosyl-L-homocysteine + 5-Methoxy-2-methyl-3-(all-trans-polyprenyl)benzene-1,4-diol (R09737, EC 2.1.1.201). Catalysed by demethylmenaquinone methyltransferase / 2-methoxy-6-polyprenyl-1,4-benzoquinol methylase: ubiE (HYPDE_41823).
8. 5-Methoxy-2-methyl-3-(all-trans-polyprenyl)benzene-1,4-diol <=> 3-Demethylubiquinol. Reaction R12067.
9. 3-Demethylubiquinol <=> Ubiquinol. S-Adenosyl-L-methionine + 3-Demethylubiquinol <=> S-Adenosyl-L-homocysteine + Ubiquinol (R12657, EC 2.1.1.64). Catalysed by 2-polyprenyl-6-hydroxyphenyl methylase / 3-demethylubiquinone-9 3-methyltransferase: HYPDE_41708.

Ornithine-ammonia cycle (module M00978, partly present)
1. Ammonia <=> L-Glutamine. ATP + L-Glutamate + Ammonia <=> ADP + Orthophosphate + L-Glutamine (R00253, EC 6.3.1.2). Catalysed by glutamine synthetase: HYPDE_25078, HYPDE_25863, HYPDE_31523, HYPDE_32903, HYPDE_34038.
2. L-Glutamine <=> Carbamoyl phosphate. 2 ATP + L-Glutamine + HCO3- + H2O <=> 2 ADP + Orthophosphate + L-Glutamate + Carbamoyl phosphate (R00575, EC 6.3.5.5). Catalysed by carbamoyl-phosphate synthase large subunit: HYPDE_30888; carbamoyl-phosphate synthase small subunit: HYPDE_30913.
3. Carbamoyl phosphate <=> L-Citrulline. Carbamoyl phosphate + L-Ornithine <=> Orthophosphate + L-Citrulline (R01398, EC 2.1.3.3). Catalysed by ornithine carbamoyltransferase: HYPDE_22633.
4. L-Citrulline <=> N-(L-Arginino)succinate. ATP + L-Citrulline + L-Aspartate <=> AMP + Diphosphate + N-(L-Arginino)succinate (R01954, EC 6.3.4.5). Catalysed by argininosuccinate synthase: HYPDE_40058.
5. N-(L-Arginino)succinate <=> L-Arginine. N-(L-Arginino)succinate <=> Fumarate + L-Arginine (R01086, EC 4.3.2.1). Catalysed by argininosuccinate lyase: HYPDE_22713.
6. L-Arginine <=> CO2 + Ammonia. Reaction R13308.

Glyoxylate cycle (module M00012, partly present)
1. Acetyl-CoA + Oxaloacetate <=> Citrate. Citrate + CoA <=> Acetyl-CoA + H2O + Oxaloacetate (R00351, EC 2.3.3.1). Catalysed by citrate synthase: gltA (HYPDE_29048).
2. Citrate <=> cis-Aconitate. Citrate <=> cis-Aconitate + H2O (R01325, EC 4.2.1.3). Catalysed by aconitate hydratase: HYPDE_39603.
3. cis-Aconitate <=> Isocitrate. Isocitrate <=> cis-Aconitate + H2O (R01900, EC 4.2.1.3). Catalysed by aconitate hydratase: HYPDE_39603.
4. Isocitrate <=> Glyoxylate. Reaction R00479.
5. Acetyl-CoA + Glyoxylate => (S)-Malate. Reaction R00472 or R00473 then R10612.
6. (S)-Malate <=> Oxaloacetate. (S)-Malate + NAD+ <=> Oxaloacetate + NADH + H+ (R00342, EC 1.1.1.37). Catalysed by malate dehydrogenase: HYPDE_39493.

Pantothenate biosynthesis, valine/L-aspartate => pantothenate (module M00119, partly present)
1. L-Valine <=> 3-Methyl-2-oxobutanoic acid. Reaction R01214 (HYPDE_36083), as in step 5 of module M00019.
2. 3-Methyl-2-oxobutanoic acid <=> 2-Dehydropantoate. 5,10-Methylenetetrahydrofolate + 3-Methyl-2-oxobutanoic acid + H2O <=> Tetrahydrofolate + 2-Dehydropantoate (R01226, EC 2.1.2.11). Catalysed by 3-methyl-2-oxobutanoate hydroxymethyltransferase: panB (HYPDE_27768).
3. 2-Dehydropantoate <=> (R)-Pantoate. (R)-Pantoate + NADP+ <=> 2-Dehydropantoate + NADPH + H+ (R02472, EC 1.1.1.169). Catalysed by 2-dehydropantoate 2-reductase: HYPDE_37728.
4. New starting compound: L-Aspartate <=> beta-Alanine. Reaction R00489.
5. (R)-Pantoate + beta-Alanine <=> Pantothenate. ATP + (R)-Pantoate + beta-Alanine <=> AMP + Diphosphate + Pantothenate (R02473, EC 6.3.2.1). Catalysed by pantoate--beta-alanine ligase: panC (HYPDE_35303).

dTDP-L-Rha biosynthesis, Glc-1P => dTDP-L-Rha (module M00793, partly present)
1. D-Glucose 1-phosphate <=> dTDP-glucose. dTTP + D-Glucose 1-phosphate <=> Diphosphate + dTDP-glucose (R02328, EC 2.7.7.24). Catalysed by glucose-1-phosphate thymidylyltransferase: HYPDE_25003.
2. dTDP-glucose <=> dTDP-4-oxo-6-deoxy-D-glucose. dTDP-glucose <=> dTDP-4-oxo-6-deoxy-D-glucose + H2O (R06513, EC 4.2.1.46). Catalysed by dTDP-glucose 4,6-dehydratase: HYPDE_25008.
3. dTDP-4-oxo-6-deoxy-D-glucose <=> dTDP-4-dehydro-beta-L-rhamnose (R06514, EC 5.1.3.13). Catalysed by dTDP-4-dehydrorhamnose 3,5-epimerase: HYPDE_25013, HYPDE_29608.
4. dTDP-4-dehydro-beta-L-rhamnose <=> dTDP-L-rhamnose. Reaction R02777.

Further reactions
  Geranylgeranyl diphosphate <=> Prephytoene diphosphate. 2 Geranylgeranyl diphosphate <=> Diphosphate + Prephytoene diphosphate (R02065, EC 2.5.1.32). Catalysed by 15-cis-phytoene synthase: HYPDE_29398.
  Prephytoene diphosphate <=> 15-cis-Phytoene. Prephytoene diphosphate <=> Diphosphate + 15-cis-Phytoene (R04218, EC 2.5.1.32). Catalysed by 15-cis-phytoene synthase: HYPDE_29398.
  Acetyl-CoA <=> Acetoacetyl-CoA. 2 Acetyl-CoA <=> CoA + Acetoacetyl-CoA (R00238, EC 2.3.1.9). Catalysed by acetyl-CoA C-acetyltransferase: HYPDE_26573, HYPDE_31643, HYPDE_37618.
  trans-Anhydromevalonate 5-phosphate <=> Isopentenyl phosphate. trans-Anhydromevalonate 5-phosphate <=> Isopentenyl phosphate + CO2 (R12895, EC 4.1.1.126). Catalysed by flavin prenyltransferase: HYPDE_25393.
  (5S,6S)-6-Amino-5-hydroxycyclohexa-1,3-diene-1-carboxylate <=> (1R,6S)-6-Amino-5-oxocyclohex-2-ene-1-carboxylate (R09707, EC 5.3.3.17). Catalysed by trans-2,3-dihydro-3-hydroxyanthranilate isomerase: HYPDE_33358.
  Demethylmenaquinol <=> Menaquinol. Demethylmenaquinol + S-Adenosyl-L-methionine <=> Menaquinol + S-Adenosyl-L-homocysteine (R09736, EC 2.1.1.163). Catalysed by demethylmenaquinone methyltransferase / 2-methoxy-6-polyprenyl-1,4-benzoquinol methylase: ubiE.
  D-Fructose 6-phosphate <=> D-Mannose 6-phosphate. D-Mannose 6-phosphate <=> D-Fructose 6-phosphate (R00772, EC 5.3.1.8). Catalysed by mannose-1-phosphate guanylyltransferase / mannose-6-phosphate isomerase: HYPDE_23908.
  D-Mannose 6-phosphate <=> D-Mannose 1-phosphate (R01818, EC 5.4.2.8). Catalysed by phosphomannomutase / phosphoglucomutase: HYPDE_31173.
  D-Mannose 1-phosphate <=> GDP-mannose. GTP + D-Mannose 1-phosphate <=> Diphosphate + GDP-mannose (R00885, EC 2.7.7.13). Catalysed by mannose-1-phosphate guanylyltransferase / mannose-6-phosphate isomerase: HYPDE_23908.
  Glycine <=> 5-Aminolevulinate. Succinyl-CoA + Glycine <=> 5-Aminolevulinate + CoA + CO2 (R00830, EC 2.3.1.37). Catalysed by 5-aminolevulinate synthase: HYPDE_33028.
  Indoleglycerol phosphate <=> Indole. Indoleglycerol phosphate <=> Indole + D-Glyceraldehyde 3-phosphate (R02340, EC 4.2.1.20). Catalysed by tryptophan synthase alpha chain: trpA; tryptophan synthase beta chain: HYPDE_34573.
  L-Methionine <=> S-Adenosyl-L-methionine. Orthophosphate + Diphosphate + S-Adenosyl-L-methionine <=> ATP + L-Methionine + H2O (R00177, EC 2.5.1.6). Catalysed by S-adenosylmethionine synthetase: HYPDE_41558.
  Prephenate <=> Phenylpyruvate. Prephenate <=> Phenylpyruvate + H2O + CO2 (R01373, EC 4.2.1.51). Catalysed by prephenate dehydratase: HYPDE_37403.
  Phenylpyruvate <=> L-Phenylalanine. L-Phenylalanine + 2-Oxoglutarate <=> Phenylpyruvate + L-Glutamate (R00694, EC 2.6.1.1, 2.6.1.9). Catalysed by aspartate aminotransferase: HYPDE_35948; histidinol-phosphate aminotransferase: HYPDE_34053, HYPDE_37578.
  L-Arogenate <=> L-Tyrosine. L-Arogenate + NAD+ <=> L-Tyrosine + CO2 + NADH + H+ (R00732, EC 1.3.1.43). Catalysed by cyclohexadieny/prephenate dehydrogenase: HYPDE_37573.
